Path2Models BMID000000141300: Retinol metabolism
Organism: Cronobacter sakazakii (strain ATCC BAA-894)
2 reactions and 2 genes.
The model assigns no subsystems; reactions are grouped by the KEGG pathway of their KEGG reaction, so a group may be only a fragment of its pathway. Arrows are two-way because the pipeline did not curate directions.

1. retinol:NAD+ oxidoreductase, EC 1.1.1.1, 1.1.1.105
   H(+) + NADH(2-) + retinal ⇌ all-trans-retinol + NAD(+)  (intracellular)
   Genes: ESA_01682 or ESA_01709
   KEGG R02124

2. retinol: NADP+ oxidoreductase, EC 1.1.1.-, 1.1.1.105, 1.1.1.300
   H(+) + retinal + NADPH ⇌ all-trans-retinol + NADP(+)  (intracellular)
   Genes: ESA_01682 or ESA_01709
   KEGG R08379

Genes: ESA_01682, ESA_01709